One subsystem of iAK692_autotrophy.xml (MEWorkbench/biocomponents), a genome-scale metabolic model of an organism or community that the file does not name: 2 reactions.

1. Ribose transport via diffusion (extracellular to periplasm)
   D-ribose [cytosol] <=> D-ribose [extra_organism] Closed in the default model.

Boundary reactions, extra_organism, closed by default: D-ribose.

Subsystem: Ribose transport via diffusion